. (ModelSEED/MicrobiomeNotebooks): One carbon pool by folate
Organism: [Eubacterium] siraeum DSM 15702
10 reactions and 7 genes.
The model file names no subsystems; reactions are grouped by the subsystem or pathway that their identifiers have in BiGG, VMH, KEGG or MetaCyc, so a group may be only a fragment of its pathway.

1. 5-methyltetrahydrofolate:NADP+ oxidoreductase, EC 1.5.1.20
   NADP + 5-Methyltetrahydrofolate ⇌ NADPH + H+ + 5-10-Methylenetetrahydrofolate  (cytosol)
   Genes: EIBLKL_02110

2. 5,10-methylenetetrahydrofolate:NADP+ oxidoreductase, EC 1.5.1.5
   NADP + 5-10-Methylenetetrahydrofolate ⇌ NADPH + 5-10-Methenyltetrahydrofolate  (cytosol)
   Genes: EIBLKL_07240

3. 5,10-Methenyltetrahydrofolate 5-hydrolase(decyclizing), EC 3.5.4.9
   H2O + 5-10-Methenyltetrahydrofolate ⇌ H+ + 10-Formyltetrahydrofolate  (cytosol)
   Genes: EIBLKL_07240

4. rxn03005, EC 2.1.2.2
   2 H+ + Tetrahydrofolate + N-Formyl-GAR ⇌ H2O + 5-10-Methenyltetrahydrofolate + GAR  (cytosol)
   Genes: EIBLKL_08370

5. S-Aminomethyldihydrolipoylprotein:(6S)-tetrahydrofolate aminomethyltransferase (ammonia-forming), EC 2.1.2.10
   H2O + 5-10-Methenyltetrahydrofolate ⇌ H+ + 5-Formyltetrahydrofolate  (cytosol)
   Genes: EIBLKL_05570

6. 5-Formyltetrahydrofolate cyclo-ligase (ADP-forming), EC 6.3.3.2
   ATP + 5-Formyltetrahydrofolate → ADP + Phosphate + 5-10-Methenyltetrahydrofolate  (cytosol)
   Genes: EIBLKL_04720

7. 5-methyltetrahydrofolate:NAD+ oxidoreductase, EC 1.5.1.20
   NAD + 5-Methyltetrahydrofolate ⇌ NADH + H+ + 5-10-Methylenetetrahydrofolate  (cytosol)
   Genes: EIBLKL_02110

8. Formate:tetrahydrofolate ligase (ADP-forming), EC 6.3.4.3
   ATP + Formate + Tetrahydrofolate → ADP + Phosphate + 10-Formyltetrahydrofolate  (cytosol)
   Genes: EIBLKL_10910

9. 5,6,7,8-Tetrahydrofolate:NADP+ oxidoreductase, EC 1.5.1.3
   NADP + Tetrahydrofolate ⇌ NADPH + H+ + Dihydrofolate  (cytosol)
   Genes: EIBLKL_03395

10. Dihydrofolate:NADP+ oxidoreductase, EC 1.5.1.3
   NADP + Dihydrofolate ⇌ NADPH + H+ + Folate  (cytosol)
   Genes: EIBLKL_03395

Genes: EIBLKL_02110, EIBLKL_07240, EIBLKL_04720, EIBLKL_10910, EIBLKL_08370, EIBLKL_05570, EIBLKL_03395